CS_bin_14_pep (JianfengLiu1/Biohydrogen_GEMs_iMeta): Pyruvate metabolism
Organism: an organism or community that the file does not name
8 reactions and 4 genes.
The model file names no subsystems; reactions are grouped by the subsystem or pathway that their identifiers have in BiGG, VMH, KEGG or MetaCyc, so a group may be only a fragment of its pathway.

1. AADb
   Acetate + ATP ⇌ Acetyl-adenylate + Diphosphate  (cytosol)
   Genes: CS_bin_14_GM000759

2. AADa
   Acetyl-adenylate + CoA ⇌ Acetyl-CoA + AMP  (cytosol)
   Genes: CS_bin_14_GM000759

3. Acetyl-CoA synthetase (ACS), EC 6.2.1.1
   Acetate + ATP + CoA → Acetyl-CoA + AMP + Diphosphate  (cytosol)
   Genes: CS_bin_14_GM000759
   Rhea 23176, 23177; KEGG R00235; MetaNetX MNXR95413

4. Alcohol dehydrogenase (L-lactaldehyde) (ALCD22_L), EC 1.1.1.21, 1.1.1.6, 1.1.1.78
   L-Lactaldehyde + NAD+ ⇌ H+ + Methylglyoxal + NADH  (cytosol)
   KEGG R02531, R10715; MetaNetX MNXR95715

5. MLG
   Reduced glutathione + H+ + Methylglyoxal → S-lactoyl-glutathione  (cytosol)

6. SLGH
   H2O + S-lactoyl-glutathione → Reduced glutathione + 2 H+ + D-Lactate  (cytosol)
   Genes: CS_bin_14_GM000258

7. Sodium transport out via ABC system (NAabcO), EC 3.6.3.15, 3.6.3.7
   ATP [cytosol] + H2O [cytosol] + Sodium [cytosol] → ADP [cytosol] + H+ [cytosol] + Sodium [extracellular space] + Phosphate [cytosol]
   Genes: CS_bin_14_GM001630
   Rhea 14633, 14634; MetaNetX MNXR101802

8. Oxaloacetate decarboxylase (OAADC), EC 1.1.1.38, 1.1.1.40, 4.1.1.3
   H+ + Oxaloacetate → CO2 + Pyruvate  (cytosol)
   Genes: CS_bin_14_GM001464
   Rhea 15641, 15642; KEGG R00217; MetaNetX MNXR102097